# Cardiolipin Biosynthesis CL(i-13:0/i-18:0/i-12:0/i-18:0) (SMP0058969, PW059905)

Organism: Homo sapiens
Category: Disease

## Reactions and transport
1. NADH + Dihydroxyacetone phosphate + Hydrogen Ion => NAD + Glycerol 3-phosphate; catalysed by Glycerol-3-phosphate dehydrogenase [NAD(+)], cytoplasmic (GPD1)
2. Isotridecanoyl-CoA + Glycerol 3-phosphate => Coenzyme A + LPA(i-13:0/0:0); catalysed by Glycerol-3-phosphate acyltransferase 1, mitochondrial (GPAM)
3. LPA(i-13:0/0:0) + Isooctadecanoyl-CoA => Coenzyme A + PA(i-13:0/i-18:0); catalysed by 1-acyl-sn-glycerol-3-phosphate acyltransferase epsilon (AGPAT5)
4. Cytidine triphosphate + PA(i-13:0/i-18:0) => CDP-DG(i-13:0/i-18:0) + Pyrophosphate; catalysed by Phosphatidate cytidylyltransferase 2 (CDS2); EC 2.7.7.41
5. CDP-DG(i-13:0/i-18:0) + Glycerol 3-phosphate => Cytidine monophosphate + PGP(i-13:0/i-18:0); catalysed by CDP-diacylglycerol--glycerol-3-phosphate 3-phosphatidyltransferase, mitochondrial (PGS1); EC 2.7.8.5
6. PGP(i-13:0/i-18:0) + Water => PG(i-13:0/i-18:0) + Phosphate; catalysed by Phosphatidylglycerophosphatase and protein-tyrosine phosphatase 1 (PTPMT1)
7. PG(i-13:0/i-18:0) + CDP-DG(i-12:0/i-18:0) => Cytidine monophosphate + CL(i-13:0/i-18:0/i-12:0/i-18:0); catalysed by Cardiolipin synthase (CRLS1)

## Linked pathways
Glycolysis via Dihydroxyacetone phosphate

## Proteins
Phosphatidate cytidylyltransferase 2 (CDS2, O95674); Cardiolipin synthase (CRLS1, Q9UJA2); CDP-diacylglycerol--glycerol-3-phosphate 3-phosphatidyltransferase, mitochondrial (PGS1, Q32NB8); Glycerol-3-phosphate acyltransferase 1, mitochondrial (GPAM, Q9HCL2); Glycerol-3-phosphate dehydrogenase [NAD(+)], cytoplasmic (GPD1, P21695); Phosphatidylglycerophosphatase and protein-tyrosine phosphatase 1 (PTPMT1, Q8WUK0); 1-acyl-sn-glycerol-3-phosphate acyltransferase epsilon (AGPAT5, Q9NUQ2)

## Metabolites
CDP-DG(i-12:0/i-18:0); CDP-DG(i-13:0/i-18:0); CL(i-13:0/i-18:0/i-12:0/i-18:0); Coenzyme A; Cytidine monophosphate; Cytidine triphosphate; Dihydroxyacetone phosphate; Glycerol 3-phosphate; Hydrogen Ion; Isooctadecanoyl-CoA; Isotridecanoyl-CoA; LPA(i-13:0/0:0); NAD; NADH; PA(i-13:0/i-18:0); PG(i-13:0/i-18:0); PGP(i-13:0/i-18:0); Phosphate; Pyrophosphate; Water

## Summary
Cardiolipin (CL) is an important component of the inner mitochondrial membrane where it constitutes about 20% of the total lipid composition. It is essential for the optimal function of numerous enzymes that are involved in mitochondrial energy metabolism. (Wikipedia) Cardiolipin biosynthesis occurs mainly in the mitochondria, but there also exists an alternative synthesis route for CDP-diacylglycerol that takes place in the endoplasmic reticulum. This second route may supplement this pathway. All membrane-localized enzymes are coloured dark green in the image. First, dihydroxyacetone phosphate (or glycerone phosphate) from glycolysis is used by the cytosolic enzyme glycerol-3-phosphate dehydrogenase [NAD(+)] to synthesize sn-glycerol 3-phosphate. Second, the mitochondrial outer membrane enzyme glycerol-3-phosphate acyltransferase esterifies an acyl-group to the sn-1 position of sn-glycerol 3-phosphate to form 1-acyl-sn-glycerol 3-phosphate (lysophosphatidic acid or LPA). Third, the enzyme 1-acyl-sn-glycerol-3-phosphate acyltransferase converts LPA into phosphatidic acid (PA or 1,2-diacyl-sn-glycerol 3-phosphate) by esterifying an acyl-group to the sn-2 position of the glycerol backbone. PA is then transferred to the inner mitochondrial membrane to continue cardiolipin synthesis. Fourth, magnesium-dependent phosphatidate cytidylyltransferase catalyzes the conversion of PA into CDP-diacylglycerol. Fifth, CDP-diacylglycerol--glycerol-3-phosphate 3-phosphatidyltransferase synthesizes phosphatidylglycerophosphate (PGP). Sixth, phosphatidylglycerophosphatase and protein-tyrosine phosphatase dephosphorylates PGP to form phosphatidylglycerol (PG). Last, cardiolipin synthase catalyzes the synthesis of cardiolipin by transferring a phosphatidyl group from a second CDP-diacylglycerol to PG. It requires a divalent metal cation cofactor. Newly synthesized cardiolipins undergo remodeling, a process carried out by the enzyme tafazzin. A mutated tafazzin gene disrupts this post-synthetic remodeling and causes Barth syndrome (BTHS), an X-linked human disease (PMID: 16973164). BTHS patients seem to lack acyl specificity and consequently, many potential cardiolipin species can exist (PMID: 16226238).

## References
PMID 16678169, PMID 21173190, PMID 22409430, PMID 18238778, PMID 16460752, PMID 24549054, PMID 7772607, PMID 14702039, PMID 17974005